# Cardiolipin Biosynthesis CL(10:0/13:0/20:0/20:0) (SMP0598969)

Organism: Rattus norvegicus
Category: Metabolite Pathway / Metabolic
Propagated by homology from SMP0177129

## Description
Cardiolipin (CL) is an important component of the inner mitochondrial membrane where it constitutes about 20% of the total lipid composition. It is essential for the optimal function of numerous enzymes that are involved in mitochondrial energy metabolism (Wikipedia). Cardiolipin biosynthesis occurs mainly in the mitochondria, but there also exists an alternative synthesis route for CDP-diacylglycerol that takes place in the endoplasmic reticulum. This second route may supplement this pathway. All membrane-localized enzymes are coloured dark green in the image. First, dihydroxyacetone phosphate (or glycerone phosphate) from glycolysis is used by the cytosolic enzyme glycerol-3-phosphate dehydrogenase [NAD(+)] to synthesize sn-glycerol 3-phosphate. Second, the mitochondrial outer membrane enzyme glycerol-3-phosphate acyltransferase esterifies an acyl-group to the sn-1 position of sn-glycerol 3-phosphate to form 1-acyl-sn-glycerol 3-phosphate (lysophosphatidic acid or LPA). Third, the enzyme 1-acyl-sn-glycerol-3-phosphate acyltransferase converts LPA into phosphatidic acid (PA or 1,2-diacyl-sn-glycerol 3-phosphate) by esterifying an acyl-group to the sn-2 position of the glycerol backbone. PA is then transferred to the inner mitochondrial membrane to continue cardiolipin synthesis. Fourth, magnesium-dependent phosphatidate cytidylyltransferase catalyzes the conversion of PA into CDP-diacylglycerol. Fifth, CDP-diacylglycerol--glycerol-3-phosphate 3-phosphatidyltransferase synthesizes phosphatidylglycerophosphate (PGP). Sixth, phosphatidylglycerophosphatase and protein-tyrosine phosphatase dephosphorylates PGP to form phosphatidylglycerol (PG). Last, cardiolipin synthase catalyzes the synthesis of cardiolipin by transferring a phosphatidyl group from a second CDP-diacylglycerol to PG. It requires a divalent metal cation cofactor.

## References
PMID 15057822, PMID 22673903, PMID 15489334, PMID 15632090